Reactions with no subsystem in an organism or community that the file does not name
Subsystem of SRR9220228.asm1 (Gibbons-Lab/2021_microbiome_course_data), a genome-scale metabolic model of an organism or community that the file does not name. It holds 55 reactions and 50 genes.

reaction | equation | compartment | EC | gene rule | PMID
Aryl alcohol dehydrogenase | NADH + Phenylacetaldehyde <-> NAD+ + Phenylethyl alcohol | cytosol | - | k141_53_16 | -
Acyl-CoA dehydrogenase (decanoyl-CoA) | Decanoyl-CoA (n-C10:0CoA) + NAD+ -> Trans-Dec-2-enoyl-CoA + H+ + NADH | cytosol | 1.3.99.3 | k141_454_200 | -
Acyl-CoA dehydrogenase (dodecanoyl-CoA) | Dodecanoyl-CoA (n-C12:0CoA) + NAD+ -> Trans-Dodec-2-enoyl-CoA + H+ + NADH | cytosol | - | k141_454_200 | -
Aconitase I | Citrate <-> Cis-Aconitate + H2O | cytosol | - | k141_412_75 | -
Aconitase II | Cis-Aconitate + H2O <-> Isocitrate | cytosol | - | k141_412_75 | -
Phosphoadenylyl selenate reductase  thioredoxin | 3'-Phosphoadenylylselenate + Reduced thioredoxin -> 2 H+ + Adenosine 3',5'-bisphosphate + Selenite + Oxidized thioredoxin | cytosol | - | k141_126_16 or k141_229_6 or k141_69_119 | -
Phosphoribosylaminoimidazole carboxylase | 5-amino-1-(5-phospho-D-ribosyl)imidazole + ATP + CO2 + H2O -> 5-Carboxyamino-1-(5-phospho-D-ribosyl)imidazole + ADP + 2 H+ + Phosphate | cytosol | - | k141_484_19 | -
Phosphoribosylaminoimidazole carboxymutase | 5-Carboxyamino-1-(5-phospho-D-ribosyl)imidazole -> 5-amino-1-(5-phospho-D-ribosyl)imidazole-4-carboxylate | cytosol | - | k141_484_20 | -
Anthranilate synthase (NH3) | Chorismate + Ammonia -> Anthranilate + H2O + Pyruvate | cytosol | - | k141_116_162 and k141_219_48 | -
Pyruvate acetaldehydetransferase (decarboxylating) | 2 H+ + Pyruvate + Thiamine diphosphate -> 2-(alpha-Hydroxyethyl)thiamine diphosphate + CO2 | cytosol | - | k141_126_4 and k141_147_24 and k141_412_112 | -
2-aceto-2-hydroxybutanoate synthase | 2-(alpha-Hydroxyethyl)thiamine diphosphate + 2-Oxobutanoate -> (S)-2-Aceto-2-hydroxybutanoate + H+ + Thiamine diphosphate | cytosol | - | k141_126_4 and k141_147_24 and k141_412_112 | -
Biomass reaction | 0.000223 10-Formyltetrahydrofolate + 0.513689 L-Alanine + 0.000223 S-Adenosyl-L-methionine + 0.295792 L-Arginine + 0.241055 L-Asparagine + 0.241055 L-Aspartate + 54.1248 ATP + 0.005205 Calcium + 0.005205 Chloride + 0.000576 CoA + 0.0001 Co2+ + 0.133508 CTP + 0.000709 Copper + 0.09158 L-Cysteine + 0.026166 DATP + 0.027017 DCTP + 0.027017 DGTP + 0.026166 DTTP + 0.000223 FAD + 0.006715 Fe2+ + 0.007808 Iron (Fe3+) + 0.26316 L-Glutamine + 0.26316 L-Glutamate + 0.612638 Glycine + 0.215096 GTP + 48.6015 H2O + 0.094738 L-Histidine + 0.290529 L-Isoleucine + 0.195193 Potassium + 0.450531 L-Leucine + 0.343161 L-Lysine + 0.153686 L-Methionine + 0.008675 Magnesium + 0.000223 5,10-Methylenetetrahydrofolate + 0.000691 Manganese + 0.0001 Menaquinol 8 + 0.001831 NAD+ + 0.000447 NADP+ + 0.185265 L-Phenylalanine + 0.221055 L-Proline + 0.000223 Pyridoxal 5'-phosphate + 0.000223 Riboflavin C17H20N4O6 + 0.215792 L-Serine + 0.004338 Sulfate + 0.000223 5,6,7,8-Tetrahydrofolate + 0.000223 Thiamine diphosphate + 0.253687 L-Threonine + 0.056843 L-Tryptophan + 0.137896 L-Tyrosine + 0.1 Undecaprenyl-diphospho-N-acetylmuramoyl-(N-acetylglucosamine)-L-ala-D-glu-meso-2,6-diaminopimeloyl-D-ala-D-ala + 0.144104 UTP + 0.423162 L-Valine + 0.000341 Zinc -> 53.95 ADP + 53.95 H+ + 53.9457 Phosphate + 0.773903 Diphosphate | cytosol | - | - | -
Acetolactate synthase | 2-(alpha-Hydroxyethyl)thiamine diphosphate + Pyruvate -> (S)-2-Acetolactate + H+ + Thiamine diphosphate | cytosol | - | k141_126_4 and k141_147_24 and k141_412_112 | -
L-alanine dehydrogenase | 2 H+ + NADH + Ammonia + Pyruvate -> L-Alanine + H2O + NAD+ | cytosol | - | k141_221_106 | -
L-asparaginase | L-Asparagine + H2O -> L-Aspartate + H+ + Ammonia | cytosol | - | k141_204_82 | -
L-aspartate oxidase (deaminating; oxaloacetate) | L-Aspartate + H2O + O2 -> Hydrogen peroxide + H+ + Ammonia + Oxaloacetate | cytosol | - | k141_229_14 | -
Catalase  periplasm | 2 Hydrogen peroxide -> 2 H2O + O2 | periplasm | - | k141_425_28 | -
Carbamate kinase | ATP + CO2 + Ammonia -> ADP + Carbamoyl phosphate + H+ | cytosol | - | k141_484_18 | -
CTP synthase (NH3) | ATP + Ammonia + UTP -> ADP + CTP + H+ + Phosphate | cytosol | - | k141_299_42 | -
Cyanate aminohydrolase | Cyanate + 2 H+ + Bicarbonate -> 2 CO2 + Ammonia | cytosol | - | k141_454_27 | -
Dihydromonapterin reductase | Dihydromonapterin + H+ + NADH -> NAD+ + Tetrahydromonapterin | cytosol | - | k141_484_44 | -
Diaminohydroxyphosphoribosylaminopyrimidine deaminase | 2 5 Diamino 6 hydroxy 4 5 phosphoribosylamino pyrimidine + H2O -> 5-Amino-6-(5'-phosphoribosylamino)uracil + Ammonia | cytosol | - | k141_69_41 | -
FGFT | N2-Formyl-N1-(5-phospho-D-ribosyl)glycinamide + 2 H+ + 5,6,7,8-Tetrahydrofolate -> N1-(5-Phospho-D-ribosyl)glycinamide + H2O + 5,10-Methenyltetrahydrofolate | cytosol | - | k141_229_89 or k141_425_147 | -
Flavodoxin reductase (NADPH) | Flavodoxin (oxidized) - obsolete + H+ + NADPH -> Flavodoxin (reduced) - obsolete + NADP+ | cytosol | 1.19.1.1 | (k141_241_13 and k141_372_74) or (k141_252_4 and k141_372_74) | -
Carboxylic acid dissociation | H+ + Bicarbonate <-> Carbonic acid | cytosol | - | none (spontaneous) | -
Histidinol dehydrogenase | L-Histidinol + NAD+ -> 2 H+ + L-Histidinal + NADH | cytosol | - | k141_425_300 | -
Histidinal dehydrogenase | H2O + L-Histidinal + NAD+ -> H+ + L-Histidine + NADH | cytosol | - | k141_425_300 | -
Hydroxymethylbilane synthase | H2O + 4 Porphobilinogen -> 4 H+ + Hydroxymethylbilane + 4 Ammonia | cytosol | - | k141_126_37 | -
2--hydroxyphenylacetate hydroxylase | 2-Hydroxyphenylacetate + H+ + NADH + O2 -> H2O + Homogentisate + NAD+ | cytosol | - | - | -
Malolactic enzyme | H+ + L-Malate -> CO2 + L-Lactate | cytosol | - | k141_53_15 | -
2C-methyl-D-erythritol 2,4 cyclodiphosphate dehydratase (FRDX) | 2-C-methyl-D-erythritol 2,4-cyclodiphosphate + 2 Reduced ferredoxin + H+ -> 2 Oxidized ferredoxin + 1-hydroxy-2-methyl-2-(E)-butenyl 4-diphosphate + H2O | cytosol | - | k141_229_73 | -
NADH peroxidase | Hydrogen peroxide + H+ + NADH -> 2 H2O + NAD+ | cytosol | 1.11.1.1 | k141_299_116 or (k141_484_73 and k141_484_74) | -
NADH oxidase | H+ + NADH + O2 -> Hydrogen peroxide + NAD+ | cytosol | 1.6.3.1, 1.6.3.3 | k141_299_116 or k141_462_2 or k141_484_74 | -
Phosphonate hydrogenase (periplasm) | H2O + Phosphonate -> Hydrogen + Phosphate | periplasm | - | k141_69_11 | -
Prenyl transferase | Farnesyl diphosphate + 4 Isopentenyl diphosphate -> All-trans-Heptaprenyl diphosphate + 4 Diphosphate | cytosol | - | k141_505_65 | -
L-threonine deaminase | L-Threonine -> 2-Oxobutanoate + H+ + Ammonia | cytosol | - | k141_126_8 | -
Thymidine kinase GTPThymidine | GTP + Thymidine -> DTMP + GDP + H+ | cytosol | - | k141_219_22 | -
Tryptophan synthase | C'-(3-Indolyl)-glycerol 3-phosphate -> Glyceraldehyde 3-phosphate + Indole | cytosol | - | k141_219_44 and k141_219_45 | -
Tryptophan synthase | Indole + L-Serine <-> H2O + L-Tryptophan | cytosol | - | k141_219_44 and k141_219_45 | -
Aromatic amino acid aminotransferase phenylalanine | Indolepyruvate + L-Phenylalanine <-> Phenylpyruvate + L-Tryptophan | cytosol | - | k141_484_68 | -
Aromatic amino acid aminotransferase phenylalanine | 4-Methyl-2-oxopentanoate + L-Phenylalanine <-> L-Leucine + Phenylpyruvate | cytosol | - | k141_484_68 | -
Aromatic amino acid aminotransferase tryptophan | 4-Methyl-2-oxopentanoate + L-Tryptophan <-> Indolepyruvate + L-Leucine | cytosol | - | k141_484_68 | -
Aromatic amino acid aminotransferase tryptophan | (S)-3-Methyl-2-oxopentanoate + L-Tryptophan <-> L-Isoleucine + Indolepyruvate | cytosol | - | k141_484_68 | -
Aromatic amino acid aminotransferase phenylalanine | (S)-3-Methyl-2-oxopentanoate + L-Phenylalanine <-> L-Isoleucine + Phenylpyruvate | cytosol | - | k141_484_68 | -
Aromatic amino acid aminotransferase tyrosine | (S)-3-Methyl-2-oxopentanoate + L-Tyrosine <-> 3-(4-Hydroxyphenyl)pyruvate + L-Isoleucine | cytosol | - | k141_484_68 | -
Aromatic amino acid aminotransferase tyrosine | 4-Methyl-2-oxopentanoate + L-Tyrosine <-> 3-(4-Hydroxyphenyl)pyruvate + L-Leucine | cytosol | - | k141_484_68 | -
Aromatic amino acid aminotransferase tyrosine | Phenylpyruvate + L-Tyrosine <-> 3-(4-Hydroxyphenyl)pyruvate + L-Phenylalanine | cytosol | - | k141_484_68 | -
Aromatic amino acid aminotransferase tyrosine | Indolepyruvate + L-Tyrosine <-> 3-(4-Hydroxyphenyl)pyruvate + L-Tryptophan | cytosol | - | k141_484_68 | -
Phosphoadenylyl selenate reductase  glutaredoxin | 3'-Phosphoadenylylselenate + Glutaredoxin (reduced) -> Glutaredoxin (oxidized) + 2 H+ + Adenosine 3',5'-bisphosphate + Selenite | cytosol | - | k141_184_57 | -
Glutaredoxin reductase | Glutaredoxin (oxidized) + 2 Reduced glutathione -> Glutaredoxin (reduced) + Oxidized glutathione | cytosol | 1.8.4.2 | k141_184_57 or k141_204_144 or k141_216_131 or k141_221_53 | -
Glutamine synthetase | ATP + L-Glutamate + Ammonia -> ADP + L-Glutamine + Phosphate | cytosol | - | k141_372_16 | -
Glutaminase | L-Glutamine + H2O -> L-Glutamate + H+ + Ammonia | cytosol | - | k141_221_157 | -
Glutamyl tRNA synthetase | ATP + L-Glutamate + TRNA (Glu) -> AMP + L-Glutamyl-tRNA(Glu) + Diphosphate | cytosol | - | k141_147_1 | -
Glycine oxidoreductase (NADH) | Glyoxylate + 2 H+ + NADH + Ammonia -> Glycine + H2O + NAD+ | cytosol | - | k141_221_106 | -
Glycine oxidase | Glycine + H2O + O2 -> Glyoxylate + Hydrogen peroxide + H+ + Ammonia | cytosol | - | k141_293_11 | -

Genes: k141_53_16, k141_126_4, k141_147_24, k141_412_112, k141_454_200, k141_412_75, k141_126_16, k141_229_6, k141_69_119, k141_184_57, k141_484_19, k141_484_20, k141_221_106, k141_116_162, k141_219_48, k141_204_82, k141_229_14, k141_425_28, k141_484_18, k141_299_42, k141_454_27, k141_484_44, k141_69_41, k141_229_89, k141_425_147, k141_241_13, k141_372_74, k141_252_4, k141_372_16, k141_221_157, k141_147_1, k141_293_11, k141_204_144, k141_216_131, k141_221_53, k141_425_300, k141_126_37, k141_53_15, k141_229_73, k141_299_116, k141_484_73, k141_484_74, k141_462_2, k141_69_11, k141_505_65, k141_126_8, k141_219_22, k141_219_44, k141_219_45, k141_484_68